One subsystem of AGORA2 Salmonella enterica subsp enterica serovar Heidelberg str CFSAN00328, a genome-scale metabolic model of Salmonella enterica subsp enterica serovar Heidelberg str CFSAN00328, version 2.01: 4 reactions and 4 genes.

- Adenine + 5-Phospho-alpha-D-ribose 1-diphosphate → AMP + Diphosphate in the cytosol. Adenine Phosphoribosyltransferase (EC 2.4.2.7, 2.4.2.8), encoded by CFSAN00328_RS35180.
- Guanine + 5-Phospho-alpha-D-ribose 1-diphosphate → GMP + Diphosphate in the cytosol. Guanine Phosphoribosyltransferase (EC 2.4.2.22, 2.4.2.7, 2.4.2.8), encoded by CFSAN00328_RS30825 or CFSAN00328_RS34090.
- Hypoxanthine + 5-Phospho-alpha-D-ribose 1-diphosphate → IMP + Diphosphate in the cytosol. Hypoxanthine Phosphoribosyltransferase (Hypoxanthine) (EC 2.4.2.8), encoded by CFSAN00328_RS30825.
- 5-Phospho-alpha-D-ribose 1-diphosphate + uracil → Diphosphate + UMP in the cytosol. uracil phosphoribosyltransferase (EC 2.4.2.9), encoded by CFSAN00328_RS33300 and unknown gene.

Genes: CFSAN00328_RS35180, CFSAN00328_RS30825, CFSAN00328_RS34090, CFSAN00328_RS33300

Subsystem: Nucleotide salvage pathway